# Starch and sucrose metabolism - Chryseobacterium sp. POL2
KEGG pathway chrp00500
Organism: Chryseobacterium sp. POL2 (Prokaryotes > Bacteria > Bacteroidota > Chryseobacterium)
Genes are placed on KEGG's reference pathway by orthology. The organism may not use every step.
Only part of this genome's gene assignments is listed here.
Class: Metabolism > Carbohydrate metabolism

Reactions:
- D-Glucose 6-phosphate <=> D-Fructose 6-phosphate (R00771, EC 5.3.1.9). Catalysed by glucose-6-phosphate isomerase: pgi (G6R40_10950).
- Cellobiose => D-Glucose. Cellobiose + H2O <=> 2 D-Glucose (R00306, EC 3.2.1.21). Catalysed by beta-glucosidase: G6R40_11610.
- Cellodextrin => Cellobiose + D-Glucose. Cellodextrin + (n-2) H2O <=> (n-2) D-Glucose + Cellobiose (R02887, EC 3.2.1.21). Catalysed by beta-glucosidase: G6R40_11610.
- D-Fructose => D-Fructose 6-phosphate. ATP + D-Fructose <=> ADP + D-Fructose 6-phosphate (R00760, EC 2.7.1.4). Catalysed by fructokinase: G6R40_12630.
- beta-D-Glucoside => D-Glucose. beta-D-Glucoside + H2O <=> D-Glucose + ROH (R03527, EC 3.2.1.21). Catalysed by beta-glucosidase: G6R40_11610.
